Amino sugar and nucleotide sugar metabolism - Burkholderia pseudomallei A79A
KEGG pathway bpso00520
Organism: Burkholderia pseudomallei A79A (Prokaryotes > Bacteria > Betaproteobacteria > Burkholderia)
Projected from a reference pathway through KEGG orthologs, so not all of it need apply to this organism.
Class: Metabolism > Glycan biosynthesis and metabolism

[UDP-MurNAc biosynthesis, Fru-6P => UDP-MurNAc (module M00995, complete in this genome)]
(1) D-Fructose 6-phosphate => D-Glucosamine 6-phosphate. L-Glutamine + D-Fructose 6-phosphate <=> L-Glutamate + D-Glucosamine 6-phosphate (R00768, EC 2.6.1.16). Catalysed by glutamine---fructose-6-phosphate transaminase (isomerizing): glmS (X996_395), X996_180, glmS (X996_5519), glmS (X996_2896).
(2) D-Glucosamine 6-phosphate <=> alpha-D-Glucosamine 1-phosphate. alpha-D-Glucosamine 1-phosphate <=> D-Glucosamine 6-phosphate (R02060, EC 5.4.2.10). Catalysed by phosphoglucosamine mutase: glmM (X996_2846).
(3) alpha-D-Glucosamine 1-phosphate => N-Acetyl-alpha-D-glucosamine 1-phosphate. Acetyl-CoA + alpha-D-Glucosamine 1-phosphate <=> CoA + N-Acetyl-alpha-D-glucosamine 1-phosphate (R05332, EC 2.3.1.157). Catalysed by bifunctional UDP-N-acetylglucosamine pyrophosphorylase / glucosamine-1-phosphate N-acetyltransferase: glmU (X996_394).
(4) N-Acetyl-alpha-D-glucosamine 1-phosphate => UDP-N-acetyl-alpha-D-glucosamine. UTP + N-Acetyl-alpha-D-glucosamine 1-phosphate <=> Diphosphate + UDP-N-acetyl-alpha-D-glucosamine (R00416, EC 2.7.7.23). Catalysed by bifunctional UDP-N-acetylglucosamine pyrophosphorylase / glucosamine-1-phosphate N-acetyltransferase: glmU.
(5) UDP-N-acetyl-alpha-D-glucosamine => UDP-N-acetyl-3-(1-carboxyvinyl)-D-glucosamine. Phosphoenolpyruvate + UDP-N-acetyl-alpha-D-glucosamine <=> UDP-N-acetyl-3-(1-carboxyvinyl)-D-glucosamine + Orthophosphate (R00660, EC 2.5.1.7). Catalysed by UDP-N-acetylglucosamine 1-carboxyvinyltransferase: murA (X996_979), X996_4224.
(6) UDP-N-acetyl-3-(1-carboxyvinyl)-D-glucosamine => UDP-N-acetylmuramate. UDP-N-acetylmuramate + NAD+ <=> UDP-N-acetyl-3-(1-carboxyvinyl)-D-glucosamine + NADH + H+ (R03191, EC 1.3.1.98). Catalysed by UDP-N-acetylmuramate dehydrogenase: murB (X996_3334). Alternatively: UDP-N-acetylmuramate + NADP+ <=> UDP-N-acetyl-3-(1-carboxyvinyl)-D-glucosamine + NADPH + H+ (R03192, EC 1.3.1.98). Catalysed by UDP-N-acetylmuramate dehydrogenase: murB.

[UDP-MurNAc biosynthesis, anhMurNAc => UDP-MurNAc (module M00996, complete in this genome)]
(1) 1,6-Anhydro-N-acetyl-beta-muramate => N-Acetylmuramic acid 6-phosphate. ATP + 1,6-Anhydro-N-acetyl-beta-muramate + H2O <=> ADP + N-Acetylmuramic acid 6-phosphate (R12755, EC 2.7.1.170). Catalysed by anhydro-N-acetylmuramic acid kinase: anmK (X996_1250).
(2) N-Acetylmuramic acid 6-phosphate => N-Acetylmuramate. N-Acetylmuramic acid 6-phosphate + H2O <=> N-Acetylmuramate + Orthophosphate (R11785, EC 3.1.3.105). Catalysed by N-acetyl-D-muramate 6-phosphate phosphatase: gph (X996_1632).
(3) N-Acetylmuramate => N-Acetylmuramic acid alpha-1-phosphate. N-Acetylmuramate + ATP <=> N-Acetylmuramic acid alpha-1-phosphate + ADP (R11024, EC 2.7.1.221). Catalysed by N-acetylmuramate 1-kinase: X996_43.
(4) N-Acetylmuramic acid alpha-1-phosphate => UDP-N-acetylmuramate. N-Acetylmuramic acid alpha-1-phosphate + UTP <=> UDP-N-acetylmuramate + Diphosphate (R11025, EC 2.7.7.99). Catalysed by N-acetyl-alpha-D-muramate 1-phosphate uridylyltransferase: X996_44.

[UDP-Glc biosynthesis, Glc => UDP-Glc (module M00549, complete in this genome)]
(1) alpha-D-Glucose => alpha-D-Glucose 6-phosphate. ATP + alpha-D-Glucose <=> ADP + alpha-D-Glucose 6-phosphate (R01786, EC 2.7.1.2). Catalysed by glucokinase: glk (X996_1552).
(2) alpha-D-Glucose 6-phosphate <=> D-Glucose 1-phosphate. D-Glucose 1-phosphate <=> alpha-D-Glucose 6-phosphate (R00959, EC 5.4.2.2). Catalysed by phosphomannomutase / phosphoglucomutase: X996_1494.
(3) D-Glucose 1-phosphate <=> UDP-glucose. UTP + D-Glucose 1-phosphate <=> Diphosphate + UDP-glucose (R00289, EC 2.7.7.9). Catalysed by UTP--glucose-1-phosphate uridylyltransferase: galU (X996_1390), galU (X996_5866), galU (X996_2706).

[GDP-D-Rha4N biosynthesis, Fru-6P => GDP-D-Rha4N (module M01006, complete in this genome)]
(1) D-Fructose 6-phosphate <=> D-Mannose 6-phosphate. D-Mannose 6-phosphate <=> D-Fructose 6-phosphate (R00772, EC 5.3.1.8). Catalysed by mannose-1-phosphate guanylyltransferase / mannose-6-phosphate isomerase: X996_1347, X996_5700, X996_96.
(2) D-Mannose 6-phosphate <=> D-Mannose 1-phosphate (R01818, EC 5.4.2.8). Catalysed by phosphomannomutase / phosphoglucomutase: X996_1494.
(3) D-Mannose 1-phosphate <=> GDP-mannose. GTP + D-Mannose 1-phosphate <=> Diphosphate + GDP-mannose (R00885, EC 2.7.7.13). Catalysed by mannose-1-phosphate guanylyltransferase / mannose-6-phosphate isomerase: X996_1347, X996_5700, X996_96.
(4) GDP-mannose => GDP-4-dehydro-6-deoxy-D-mannose. GDP-mannose <=> GDP-4-dehydro-6-deoxy-D-mannose + H2O (R00888, EC 4.2.1.47). Catalysed by GDPmannose 4,6-dehydratase: gmd (X996_5859).
(5) GDP-4-dehydro-6-deoxy-D-mannose => GDP-4-amino-4,6-dideoxy-alpha-D-mannose. GDP-4-amino-4,6-dideoxy-alpha-D-mannose + 2-Oxoglutarate <=> GDP-4-dehydro-6-deoxy-D-mannose + L-Glutamate (R10460, EC 2.6.1.102). Catalysed by perosamine synthetase: X996_4682.

[UDP-Xyl/L-Ara biosynthesis, UDP-Glc => UDP-Xyl => UDP-L-Ala (module M00997, partly present)]
(1) UDP-glucose => UDP-glucuronate. UDP-glucose + H2O + 2 NAD+ <=> UDP-glucuronate + 2 NADH + 2 H+ (R00286, EC 1.1.1.22). Catalysed by UDPglucose 6-dehydrogenase: X996_1645, X996_5702.
(2) UDP-glucuronate => UDP-D-xylose. UDP-glucuronate <=> UDP-D-xylose + CO2 (R01384, EC 4.1.1.35). Catalysed by UDP-glucuronate decarboxylase: X996_5257.
(3) UDP-D-xylose <=> UDP-L-arabinose. Reaction R01473. No gene is listed for this step.

[Further reactions]
  UDP-glucose <=> UDP-alpha-D-galactose (R00291, EC 5.1.3.2). Catalysed by UDP-glucose 4-epimerase: galE (X996_1490).
  UDP-N-acetyl-alpha-D-glucosamine <=> UDP-N-acetyl-D-mannosamine (R00420, EC 5.1.3.14). Catalysed by UDP-N-acetylglucosamine 2-epimerase (non-hydrolysing): X996_5512.
  Chitin => N-Acetyl-D-glucosamine. Chitin + H2O <=> N-Acetyl-D-glucosamine + Chitin (R01206, EC 3.2.1.14). Catalysed by chitinase: X996_2478.
  N-Acetyl-D-glucosamine 6-phosphate => D-Glucosamine 6-phosphate. N-Acetyl-D-glucosamine 6-phosphate + H2O <=> D-Glucosamine 6-phosphate + Acetate (R02059, EC 3.5.1.25). Catalysed by N-acetylglucosamine-6-phosphate deacetylase: nagA (X996_181).
  N-Acetyl-D-glucosamine => N-Acetyl-D-glucosamine 6-phosphate. Protein N(pi)-phospho-L-histidine + N-Acetyl-D-glucosamine <=> Protein histidine + N-Acetyl-D-glucosamine 6-phosphate (R05199, EC 2.7.1.193). Catalysed by N-acetylglucosamine PTS system EIICBA or EIICB component: nagE (X996_178).
  N-Acetyl-D-glucosamine => N-Acetyl-alpha-D-glucosamine 1-phosphate. N-Acetyl-D-glucosamine + ATP <=> N-Acetyl-alpha-D-glucosamine 1-phosphate + ADP (R08968, EC 2.7.1.162, 2.7.1.-). Catalysed by N-acetylmuramate 1-kinase: X996_43.
  D-Glucosamine => D-Glucosamine 6-phosphate. ATP + D-Glucosamine <=> ADP + D-Glucosamine 6-phosphate (R01961, EC 2.7.1.8). Catalysed by glucosamine kinase: X996_798.
  Chitin => Chitobiose. Chitin + H2O <=> Chitobiose + Chitin (R02334, EC 3.2.1.14). Catalysed by chitinase: X996_2478.
  Chitobiose => N-Acetyl-D-glucosamine. Chitobiose + H2O <=> 2 N-Acetyl-D-glucosamine (R00022, EC 3.2.1.52). Catalysed by beta-N-acetylhexosaminidase: X996_1737, X996_2741; hexosaminidase: chb (X996_177).
  alpha-D-Glucose 6-phosphate <=> beta-D-Fructose 6-phosphate (R02740, EC 5.3.1.9). Catalysed by glucose-6-phosphate isomerase: X996_2117.
  alpha-D-Glucose 6-phosphate <=> D-Fructose 6-phosphate (R13199, EC 5.3.1.9). Catalysed by glucose-6-phosphate isomerase: X996_2117.
  D-Glucose 1-phosphate <=> CDP-glucose. CTP + D-Glucose 1-phosphate <=> Diphosphate + CDP-glucose (R00956, EC 2.7.7.33). Catalysed by glucose-1-phosphate cytidylyltransferase: rfbF (X996_4685).
  D-Mannose => D-Mannose 6-phosphate. Protein N(pi)-phospho-L-histidine + D-Mannose <=> Protein histidine + D-Mannose 6-phosphate (R02630, EC 2.7.1.191). Catalysed by mannose PTS system EIIA component: X996_240.
  D-Fructose => D-Fructose 6-phosphate. ATP + D-Fructose <=> ADP + D-Fructose 6-phosphate (R00760, EC 2.7.1.4). Catalysed by fructokinase: X996_387, X996_3375.

[Other genes on the map]
  arnC (X996_2177): undecaprenyl-phosphate 4-deoxy-4-formamido-L-arabinose transferase [K10012; EC 2.4.2.53]
  X996_2174: polysaccharide deacetylase family protein [K13014; EC 3.5.1.-]
  X996_1361: 3-beta hydroxysteroid dehydrogenase/isomerase family protein [K15856; EC 1.1.1.281]
  X996_5857: 3-beta hydroxysteroid dehydrogenase/isomerase family protein [K22252; EC 1.1.1.135]
  rfbG (X996_4684): CDP-glucose 4,6-dehydratase [K01709; EC 4.2.1.45]
  ddhC (X996_4683): CDP-4-keto-6-deoxy-D-glucose-3-dehydrase [K12452; EC 1.17.1.1]
  X996_3944: 2Fe-2S iron-sulfur cluster binding domain protein [K00523; EC 1.17.1.1]
  X996_3270: 2Fe-2S iron-sulfur cluster binding domain protein [K00523; EC 1.17.1.1]

[Modules complete in this genome]
  UDP-Glc biosynthesis, Glc => UDP-Glc (M00549)
  UDP-GlcNAc biosynthesis, prokaryotes, Fru-6P => UDP-GlcNAc (M00909)
  UDP-MurNAc biosynthesis, Fru-6P => UDP-MurNAc (M00995)
  GDP-D-Rha4N biosynthesis, Fru-6P => GDP-D-Rha4N (M01006)
  UDP-MurNAc biosynthesis, anhMurNAc => UDP-MurNAc (M00996)
  GDP-Man biosynthesis, Fru-6P => GDP-Man (M01000)
